One subsystem of Path2Models BMID000000141436, a genome-scale metabolic model of Leuconostoc kimchii (strain IMSNU 11154 / KCTC 2386 / IH25): 2 reactions and 3 genes.
The model assigns no subsystems; reactions are grouped by the KEGG pathway of their KEGG reaction, so a group may be only a fragment of its pathway. Arrows are two-way because the pipeline did not curate directions.

1. acetaldehyde:NAD+ oxidoreductase (CoA-acetylating), EC 1.2.1.10
   H(+) + NADH(2-) + acetyl-CoA(4-) ⇌ CoA + acetaldehyde + NAD(+)  (intracellular)
   Genes: LKI_04135 or MetaCyc_GJOL_835_MONOMER

2. R03966, EC 5.3.2.-, 5.3.2.6
   (3E)-2-oxohex-3-enedioate ⇌ (3E)-2-oxohex-3-enedioate  (intracellular)
   Genes: LKI_09015

Genes: LKI_09015, LKI_04135, MetaCyc_GJOL_835_MONOMER

Subsystem: Dioxin degradation